Organism: Pseudomonas fluorescens
Category: Metabolite Pathway / Metabolic
Propagated by homology from SMP0653498

Description
The metabolism of 1-Acyl-sn-glycero-3-phosphoethanolamine compounds represents a tightly coordinated sequence of biosynthetic and degradative processes that connect lipid metabolism with central carbon pathways such as glycolysis. The pathway typically begins with the formation of glycerol 3-phosphate, generated through the NADPH-dependent reduction of dihydroxyacetone phosphate (DHAP) by glycerol-3-phosphate dehydrogenase, linking the lipid pathway to glycolytic intermediates. This glycerol 3-phosphate then serves as a foundational scaffold for phospholipid biosynthesis. In the first acylation step, glycerol-3-phosphate acyltransferase transfers an acyl group from a corresponding acyl-CoA (such as lauroyl-, myristoyl-, or palmitoyl-CoA) to the sn-1 position, producing a lysophosphatidic acid (LysoPA) species. A second acyl chain, typically unsaturated, is added at the sn-2 position by 1-acylglycerol-3-phosphate O-acyltransferase, forming a fully acylated phosphatidic acid (PA). This PA is then activated by CDP-diglyceride synthetase using cytidine triphosphate (CTP) to yield CDP-diacylglycerol (CDP-DG), a key intermediate in the biosynthesis of phospholipids. Through the action of phosphatidylserine synthase, L-serine is incorporated to form phosphatidylserine (PS), which is subsequently decarboxylated by phosphatidylserine decarboxylase to produce phosphatidylethanolamine (PE). This PE can then undergo N-acylation of its ethanolamine headgroup, catalyzed by phospholipase A1, which transfers an additional acyl group (often saturated) from an acyl-CoA to form 1-Acyl-sn-glycero-3-phosphoethanolamine (N-acyl-PE). At this point, the N-acyl-PE molecule may function as a membrane-associated signaling or structural lipid. However, it can also be routed back into central metabolism. Glycerophosphoryl diester phosphodiesterase hydrolyzes the compound to yield 1-acyl-sn-glycerol 3-phosphate, ethanolamine, and a proton. The liberated ethanolamine is further catabolized by ethanolamine ammonia-lyase, which converts it into acetaldehyde and ammonia. Acetaldehyde is then oxidized by acetaldehyde dehydrogenase in the presence of NAD⁺ and Coenzyme A to form acetyl-CoA, a core metabolic intermediate that feeds directly into the TCA cycle or glycolysis via the acetyl-CoA.

Pathway: 1-Acyl-sn-glycero-3-phosphoglycerol (N-C14:1) metabolism (SMP0680655)